bin30.fa_assembly.RAST.mdl (vicru93/Community-scale-metabolic-modelling-in-AD): Alanine, aspartate and glutamate metabolism
Organism: an organism or community that the file does not name
9 reactions and 4 genes.
The model file names no subsystems; reactions are grouped by the subsystem or pathway that their identifiers have in BiGG, VMH, KEGG or MetaCyc, so a group may be only a fragment of its pathway.

1. L-Citrulline:L-aspartate ligase (AMP-forming), EC 6.3.4.5
   Citrulline + ATP + L-Aspartate => PPi + AMP + 2 H+ + L-Argininosuccinate  (cytosol)

2. 2-(Nomega-L-arginino)succinate arginine-lyase (fumarate-forming), EC 4.3.2.1
   L-Argininosuccinate => Fumarate + L-Arginine  (cytosol)

3. L-glutamine:D-fructose-6-phosphate isomerase (deaminating), EC 2.6.1.16
   L-Glutamine + D-fructose-6-phosphate <=> L-Glutamate + D-Glucosamine phosphate  (cytosol)
   Genes: bin30.fa_assembly.RAST.CDS.382 and bin30.fa_assembly.RAST.CDS.382_mRNA

4. L-Glutamate:NADP+ oxidoreductase (deaminating), EC 1.4.1.3, 1.4.1.4
   H2O + NADP + L-Glutamate <=> NADPH + NH3 + 2-Oxoglutarate + H+  (cytosol)
   Genes: bin30.fa_assembly.RAST.CDS.614 and bin30.fa_assembly.RAST.CDS.614_mRNA

5. L-Glutamate:NADP+ oxidoreductase (transaminating), EC 1.4.1.13
   NADP + 2 L-Glutamate <=> NADPH + 2-Oxoglutarate + L-Glutamine + H+  (cytosol)
   Genes: bin30.fa_assembly.RAST.CDS.614 and bin30.fa_assembly.RAST.CDS.614_mRNA

6. L-Glutamate:NAD+ oxidoreductase (deaminating), EC 1.4.1.3, 1.4.1.2, 1.4.1.4
   NADH + NH3 + 2-Oxoglutarate + H+ => H2O + NAD + L-Glutamate  (cytosol)

7. L-Alanine:2-oxoglutarate aminotransferase, EC 2.6.1.2
   Pyruvate + L-Glutamate => 2-Oxoglutarate + L-Alanine  (cytosol)

8. (S)-1-pyrroline-5-carboxylate:NAD+ oxidoreductase, EC 1.5.1.12
   NADH + L-Glutamate + H+ => 2 H2O + NAD + 1-Pyrroline-5-carboxylate  (cytosol)

9. L-aspartate:L-glutamine amido-ligase (AMP-forming), EC 6.3.5.4
   H2O + ATP + L-Aspartate + L-Glutamine => PPi + AMP + L-Glutamate + 2 H+ + L-Asparagine  (cytosol)

Genes: bin30.fa_assembly.RAST.CDS.382, bin30.fa_assembly.RAST.CDS.382_mRNA, bin30.fa_assembly.RAST.CDS.614, bin30.fa_assembly.RAST.CDS.614_mRNA